Pantothenate and CoA biosynthesis - Streptomyces malaysiensis subsp. malaysiensis DSM 4137
KEGG pathway smal00770
Organism: Streptomyces malaysiensis subsp. malaysiensis DSM 4137 (Prokaryotes > Bacteria > Actinomycetota > Streptomyces)
Derived from the reference map by orthology, which does not show that the pathway is active here.
Class: Metabolism > Metabolism of cofactors and vitamins

Coenzyme A biosynthesis, pantothenate => CoA (module M00120, complete in this genome)
Step 1: Pantothenate => D-4'-Phosphopantothenate. ATP + Pantothenate <=> ADP + D-4'-Phosphopantothenate (R03018, EC 2.7.1.33). Catalysed by type I pantothenate kinase: SMALA_4490; type III pantothenate kinase: SMALA_3559.
Step 2: D-4'-Phosphopantothenate => (R)-4'-Phosphopantothenoyl-L-cysteine. CTP + D-4'-Phosphopantothenate + L-Cysteine <=> CMP + Diphosphate + (R)-4'-Phosphopantothenoyl-L-cysteine (R04231, EC 6.3.2.5). Catalysed by phosphopantothenoylcysteine decarboxylase / phosphopantothenate---cysteine ligase: SMALA_6543.
Step 3: (R)-4'-Phosphopantothenoyl-L-cysteine => Pantetheine 4'-phosphate. (R)-4'-Phosphopantothenoyl-L-cysteine <=> Pantetheine 4'-phosphate + CO2 (R03269, EC 4.1.1.36). Catalysed by phosphopantothenoylcysteine decarboxylase / phosphopantothenate---cysteine ligase: SMALA_6543.
Step 4: Pantetheine 4'-phosphate <=> Dephospho-CoA. ATP + Pantetheine 4'-phosphate <=> Diphosphate + Dephospho-CoA (R03035, EC 2.7.7.3). Catalysed by pantetheine-phosphate adenylyltransferase: SMALA_5533.
Step 5: Dephospho-CoA => CoA. ATP + Dephospho-CoA <=> ADP + CoA (R00130, EC 2.7.1.24). Catalysed by dephospho-CoA kinase: SMALA_1917.

Pantothenate biosynthesis, valine/L-aspartate => pantothenate (module M00119, partly present)
Step 1: L-Valine <=> 3-Methyl-2-oxobutanoic acid. L-Valine + 2-Oxoglutarate <=> 3-Methyl-2-oxobutanoic acid + L-Glutamate (R01214, EC 2.6.1.42). Catalysed by branched-chain amino acid aminotransferase: SMALA_5499, SMALA_6473.
Step 2: 3-Methyl-2-oxobutanoic acid => 2-Dehydropantoate. 5,10-Methylenetetrahydrofolate + 3-Methyl-2-oxobutanoic acid + H2O <=> Tetrahydrofolate + 2-Dehydropantoate (R01226, EC 2.1.2.11). Catalysed by 3-methyl-2-oxobutanoate hydroxymethyltransferase: SMALA_7809, SMALA_2172.
Step 3: 2-Dehydropantoate <=> (R)-Pantoate. (R)-Pantoate + NADP+ <=> 2-Dehydropantoate + NADPH + H+ (R02472, EC 1.1.1.169). Catalysed by 2-dehydropantoate 2-reductase: SMALA_7216, SMALA_6189, SMALA_7967.
Step 4: New starting compound: L-Aspartate => beta-Alanine. Reaction R00489. No gene is listed for this step.
Step 5: (R)-Pantoate + beta-Alanine => Pantothenate. ATP + (R)-Pantoate + beta-Alanine <=> AMP + Diphosphate + Pantothenate (R02473, EC 6.3.2.1). Catalysed by pantoate--beta-alanine ligase: SMALA_3562.

Further reactions
3-Aminopropanal => beta-Alanine. 3-Aminopropanal + NAD+ + H2O <=> beta-Alanine + NADH + H+ (R00904, EC 1.2.1.3). Catalysed by aldehyde dehydrogenase (NAD+): SMALA_3246, SMALA_3599, SMALA_2264, SMALA_7883.
CoA + Apo-[acyl-carrier protein] => Acyl-carrier protein + Adenosine 3',5'-bisphosphate. CoA + Apo-[acyl-carrier protein] <=> Adenosine 3',5'-bisphosphate + Acyl-carrier protein (R01625, EC 2.7.8.7, 2.7.8.-). Catalysed by holo-[acyl-carrier protein] synthase: SMALA_4492; 4'-phosphopantetheinyl transferase: SMALA_6114, SMALA_2894.
Pyruvate => (S)-2-Acetolactate. (S)-2-Acetolactate + CO2 <=> 2 Pyruvate (R00226, EC 2.2.1.6). Catalysed by acetolactate synthase I/II/III large subunit: SMALA_5589, SMALA_1383, SMALA_5481, SMALA_7986; acetolactate synthase I/III small subunit: SMALA_5482.
(S)-2-Acetolactate => (R)-2,3-Dihydroxy-3-methylbutanoate. (R)-2,3-Dihydroxy-3-methylbutanoate + NADP+ <=> (S)-2-Acetolactate + NADPH + H+ (R04439, EC 1.1.1.86). Catalysed by ketol-acid reductoisomerase: SMALA_5483.
(R)-2,3-Dihydroxy-3-methylbutanoate => 3-Methyl-2-oxobutanoic acid. (R)-2,3-Dihydroxy-3-methylbutanoate <=> 3-Methyl-2-oxobutanoic acid + H2O (R04441, EC 4.2.1.9). Catalysed by dihydroxy-acid dehydratase: SMALA_4284, SMALA_3642.
5,6-Dihydrouracil => 3-Ureidopropionate. 5,6-Dihydrouracil + H2O <=> 3-Ureidopropionate (R02269, EC 3.5.2.2). Catalysed by dihydropyrimidinase: SMALA_6075.
3-Ureidopropionate => beta-Alanine. 3-Ureidopropionate + H2O <=> beta-Alanine + CO2 + Ammonia (R00905, EC 3.5.1.6). Catalysed by beta-ureidopropionase: SMALA_6073; beta-ureidopropionase / N-carbamoyl-L-amino-acid hydrolase: SMALA_3173.
Pantetheine => Pantetheine 4'-phosphate. ATP + Pantetheine <=> ADP + Pantetheine 4'-phosphate (R02971, EC 2.7.1.33). Catalysed by type I pantothenate kinase: SMALA_4490; type III pantothenate kinase: SMALA_3559.
N-((R)-Pantothenoyl)-L-cysteine => (R)-4'-Phosphopantothenoyl-L-cysteine. ATP + N-((R)-Pantothenoyl)-L-cysteine <=> ADP + (R)-4'-Phosphopantothenoyl-L-cysteine (R04391, EC 2.7.1.33). Catalysed by type I pantothenate kinase: SMALA_4490; type III pantothenate kinase: SMALA_3559.

Modules complete in this genome
Valine/isoleucine biosynthesis, pyruvate => valine / 2-oxobutanoate => isoleucine (M00019)
Coenzyme A biosynthesis, pantothenate => CoA (M00120)
